Organism: Serratia liquefaciens ATCC 27592
Category: Metabolite Pathway / Metabolic
Propagated by homology from SMP0002075

Description:
The degradation of deoxycytidine starts with deoxycytidine being introduced into the cytosol through either a nupG or nupC symporter. Once inside, it can can be degrade through water,a hydrogen ion and a deoxycytidien deaminsa resultin in the release of a ammonium and a a deoxyuridine. The deoxyuridine is then degraded through a uracil phosphorylase resulting in the release of a deoxyribose 1-phosphate and a uracil. The degradation of thymidine starts with thymidine being introduced into the cytosol through either a nupG or nupC symporter. Thymidine is then degrades through a phosphorylase resulting in the release of a thymine and a deoxyribose 1-phosphate.

Pathway: Pyrimidine Deoxyribonucleosides Degradation (SMP0503016)